One subsystem of Lactobacillus crustorum JCM 15951 (Tjmoutinho/Lactobacillus), a genome-scale metabolic model of Companilactobacillus crustorum: 4 reactions and 4 genes.
The model file names no subsystems; reactions are grouped by the subsystem or pathway that their identifiers have in BiGG, VMH, KEGG or MetaCyc, so a group may be only a fragment of its pathway.

- Palmitoyl-CoA + Retinol ⇌ CoA + Retinol palmitate in the cytosol. Palmitoyl-CoA:retinol O-acyltransferase (EC 2.3.1.76), encoded by 1423737_._3_._peg_._747.
- Retinol + Acyl-CoA ⇌ CoA + H+ + Retinyl ester in the cytosol. Acyl-CoA:retinol O-acyltransferase (EC 2.3.1.76), encoded by 1423737_._3_._peg_._747.
- NAD + Retinol ⇌ NADH + H+ + Retinal in the cytosol. Retinol:NAD+ oxidoreductase (EC 1.1.1.1, 1.1.1.105), encoded by 1423737_._3_._peg_._1317 or 1423737_._3_._peg_._721 or 1423737_._3_._peg_._953.
- Palmitoyl-CoA + 11-cis-Retinol ⇌ CoA + 11-cis-Retinyl palmitate in the cytosol. Palmitoyl-CoA:retinol O-acyltransferase (EC 2.3.1.76), encoded by 1423737_._3_._peg_._747.

Genes: 1423737_._3_._peg_._747, 1423737_._3_._peg_._1317, 1423737_._3_._peg_._721, 1423737_._3_._peg_._953

Subsystem: Retinol metabolism